# Carotenoid biosynthesis - Burkholderia mallei NCTC 10229
KEGG pathway bml00906
Organism: Burkholderia mallei NCTC 10229 (Prokaryotes > Bacteria > Betaproteobacteria > Burkholderia)
Derived from the reference map by orthology, which does not show that the pathway is active here.
Class: Metabolism > Metabolism of terpenoids and polyketides

Reactions
* Geranylgeranyl diphosphate => Prephytoene diphosphate. 2 Geranylgeranyl diphosphate <=> Diphosphate + Prephytoene diphosphate (R02065, EC 2.5.1.32). Catalysed by 15-cis-phytoene synthase: BMA10229_A3330.
* Prephytoene diphosphate => 15-cis-Phytoene. Prephytoene diphosphate <=> Diphosphate + 15-cis-Phytoene (R04218, EC 2.5.1.32). Catalysed by 15-cis-phytoene synthase: BMA10229_A3330.
* Prephytoene diphosphate => 15-cis-Phytoene. Prephytoene diphosphate <=> all-trans-Phytoene + Diphosphate (R07270, EC 2.5.1.32). Catalysed by 15-cis-phytoene synthase: BMA10229_A3330.
